Skeletal Muscle ['T1(81439)'] (ACabbia/tissueModels-distance): R Group Synthesis
Organism: an organism or community that the file does not name
3 reactions.
The model file names no subsystems; reactions are grouped by the subsystem or pathway that their identifiers have in BiGG, VMH, KEGG or MetaCyc, so a group may be only a fragment of its pathway.

1. R group to palmitate conversion (ARTPLM3m)
   fatty acyl-CoA <-> 4 H+ + palmitoyl-CoA(4-)  (mitochondrion)

2. R group artificial flux (C16:1) (ARTFR12)
   FADH2(2-) [mitochondrion] + 4 H+ [mitochondrion] + (E)-hexadec-2-enoyl-CoA(4-) [cytoplasm] -> fatty acyl-CoA [cytoplasm] + FAD [mitochondrion]

3. R group to palmitate conversion (ARTPLM3)
   fatty acyl-CoA <-> 4 H+ + palmitoyl-CoA(4-)  (cytoplasm)